Pathway: Base excision repair - Listeria monocytogenes L99 (serotype 4a)
KEGG pathway lml03410
Organism: Listeria monocytogenes L99 (serotype 4a) (Prokaryotes > Bacteria > Bacilli > Listeria)
Genes are placed on KEGG's reference pathway by orthology. The organism may not use every step.
Class: Genetic Information Processing > Replication and repair

[Genes]
  nth (lmo4a_1951): endonuclease III [K10773; EC 3.2.2.-, 4.2.99.18]
  ung-1 (lmo4a_0403): uracil-DNA glycosylase [K03648; EC 3.2.2.27]
  ung-2 (lmo4a_1207): uracil-DNA glycosylase [K03648; EC 3.2.2.27]
  mutY (lmo4a_1746): A/G-specific adenine glycosylase [K03575; EC 3.2.2.31]
  lmo4a_0943: 3-methyladenine DNA glycosylase, putative [K03652; EC 3.2.2.21]
  mutM (lmo4a_1620): Formamidopyrimidine-DNA glycosylase [K10563; EC 3.2.2.23, 4.2.99.18]
  tag (lmo4a_1699): DNA-3-methyladenine glycosylase I [K01246; EC 3.2.2.20]
  exoA (lmo4a_1837): exodeoxyribonuclease [K01142; EC 3.1.11.2]
  nfo (lmo4a_1506): apurinic endonuclease IV [K01151; EC 3.1.21.2]
  polA (lmo4a_1621): DNA polymerase I [K02335; EC 2.7.7.7]
  recJ (lmo4a_1581): single-stranded-DNA-specific exonuclease [K07462; EC 3.1.-.-]
  ligA (lmo4a_1813): DNA ligase, NAD-dependent [K01972; EC 6.5.1.2]
